One subsystem of D2R05 (sirno/niche_expansion_data), a genome-scale metabolic model of an organism or community that the file does not name: 9 reactions and 6 genes.
The model file names no subsystems; reactions are grouped by the subsystem or pathway that their identifiers have in BiGG, VMH, KEGG or MetaCyc, so a group may be only a fragment of its pathway.

- H2O + NAD+ + Propanal => 2 H+ + NADH + Propionate (n-C3:0) in the cytosol. Aldehyde dehydrogenase  propanal  NAD, encoded by SEED_fig_6666666_289148_peg_4226.
- H2O + NAD+ + Aminoacetaldehyde => Glycine + H+ + NADH in the cytosol. Aldehyde dehydrogenase  aminoacetaldehyde  NAD, encoded by SEED_fig_6666666_289148_peg_4226.
- H2O + NAD+ + Hexanal => 2 H+ + Hexanoate (n-C6:0) + NADH in the cytosol. Aldehyde dehydrogenase  hexanal  NAD (EC 1.2.1.3, 1.2.1.36, 1.2.1.48), encoded by SEED_fig_6666666_289148_peg_4226.
- H2O + Formamide => Formate + Ammonium in the cytosol. FORAMD (EC 3.5.1.49), encoded by SEED_fig_6666666_289148_peg_3582 or SEED_fig_6666666_289148_peg_4182.
- 2 Glyoxylate + H+ => CO2 + 2 Hydroxy 3 oxopropanoate in the cytosol. Glyoxalate carboligase (EC 4.1.1.47), no gene assigned.
- (R)-Glycerate + NAD+ <=> H+ + NADH + 2 Hydroxy 3 oxopropanoate in the cytosol. 2 hydroxy 3 oxopropionate reductase  NAD (EC 1.1.1, 1.1.1.60), encoded by SEED_fig_6666666_289148_peg_553.
- ATP + D Gluconate => 6-Phospho-D-gluconate + ADP + H+ in the cytosol. Gluconokinase (EC 2.7.1.12), no gene assigned.
- 2 H2O + Dextrin => 2 D-Glucose in the cytosol. Maltodextrin glucosidase  dextrin, encoded by SEED_fig_6666666_289148_peg_2990.
- H+ + L-tartrate => CO2 + (R)-Glycerate in the cytosol. Tartrate decarboxylase (EC 4.1.1.73), encoded by SEED_fig_6666666_289148_peg_3322.

Subsystem: Carbohydrates and related molecules